One subsystem of Path2Models BMID000000140719, a genome-scale metabolic model of Halothermothrix orenii (strain H 168 / OCM 544 / DSM 9562): 2 reactions and 2 genes.
The model assigns no subsystems; reactions are grouped by the KEGG pathway of their KEGG reaction, so a group may be only a fragment of its pathway. Arrows are two-way because the pipeline did not curate directions.

reaction | equation | compartment | EC | gene rule | PMID
acetaldehyde:NAD+ oxidoreductase (CoA-acetylating) | H(+) + NADH(2-) + acetyl-CoA(4-) <=> CoA + acetaldehyde + NAD(+) | intracellular | 1.2.1.10 | Hore_02110 or MetaCyc_GHB1_233_MONOMER | -
4-Oxalocrotonate carboxy-lyase | H(+) + (3E)-2-oxohex-3-enedioate <=> CO(2) + 2-Hydroxy-2,4-pentadienoate | intracellular | 4.1.1.77 | - | -

Genes: Hore_02110, MetaCyc_GHB1_233_MONOMER

Subsystem: Dioxin degradation